One subsystem of Core_model_1_0_0_alpha (Subasree514/Flux_Simulations), a genome-scale metabolic model of an organism or community that the file does not name: 4 reactions.

- 2 H+ [mitochondrion] + UBIQUINOL [mitochondrion innermembrane interacting with inter membrane space] + 2 Cytochromes C Oxidized [mitochondrion innermembrane interacting with inter membrane space] → 4 H+ [cytoplasm] + 2 Cytochromes C Reduced [mitochondrion innermembrane interacting with inter membrane space] + UBIQUINONE [mitochondrion innermembrane interacting with inter membrane space]. 1.10.2.2-RXN:Ubiquinol--cytochrome c reductase, no gene assigned.
- 8 H+ [mitochondrion] + 4 Cytochromes C Reduced [mitochondrion innermembrane interacting with inter membrane space] + OXYGEN-MOLECULE [mitochondrion] → 2 H2O [mitochondrion] + 4 H+ [cytoplasm] + 4 Cytochromes C Oxidized [mitochondrion innermembrane interacting with inter membrane space]. CYTOCHROME-C-OXIDASE-RXN:Cytochrome-c oxidase (EC 1.9.3.1), no gene assigned.
- 2 H+ [mitochondrion] + 2 Cytochromes C Oxidized [mitochondrion innermembrane interacting with cristal space] + UBIQUINOL [mitochondrion innermembrane interacting with cristal space] → UBIQUINONE [mitochondrion innermembrane interacting with cristal space] + 4 H+ [mitochondrial intermembrane space] + 2 Cytochromes C Reduced [mitochondrion innermembrane interacting with cristal space]. 1.10.2.2-RXN:Ubiquinol--cytochrome c reductase, no gene assigned.
- 8 H+ [mitochondrion] + OXYGEN-MOLECULE [mitochondrion] + 4 Cytochromes C Reduced [mitochondrion innermembrane interacting with cristal space] → 4 Cytochromes C Oxidized [mitochondrion innermembrane interacting with cristal space] + 4 H+ [mitochondrial intermembrane space] + 2 H2O [mitochondrion]. CYTOCHROME-C-OXIDASE-RXN:Cytochrome-c oxidase (EC 1.9.3.1), no gene assigned.

Subsystem: aerobicrespiration--electrondonorII